De Novo Triacylglycerol Biosynthesis TG(20:2(11Z,14Z)/22:6(4Z,7Z,10Z,13Z,16Z,19Z)/22:5(4Z,7Z,10Z,13Z,16Z)) (PW162075)

Organism: Bos taurus
Category: Metabolic
Propagated by homology from PW035731

Reactions among these elements:
1. Dihydroxyacetone phosphate + NADH => Glycerol 3-phosphate + NAD; enzyme: Glycerol-3-phosphate dehydrogenase [NAD(+)], cytoplasmic (GPD1)
2. Eicosadienoyl-CoA + Glycerol 3-phosphate => Coenzyme A + LysoPA(20:2(11Z,14Z)/0:0); enzyme: Glycerol-3-phosphate acyltransferase (GNPAT)
3. LysoPA(20:2(11Z,14Z)/0:0) + Docosahexaenoyl-CoA => Coenzyme A + PA(20:2(11Z,14Z)/22:6(4Z,7Z,10Z,13Z,16Z,19Z)); enzyme: 1-Acyl-sn-glycerol-3-phosphate acyltransferase (AGPAT1)
4. PA(20:2(11Z,14Z)/22:6(4Z,7Z,10Z,13Z,16Z,19Z)) + Water => DG(20:2(11Z,14Z)/22:6(4Z,7Z,10Z,13Z,16Z,19Z)/0:0) + Phosphate; enzyme: Phosphatidate phosphatase
5. DG(20:2(11Z,14Z)/22:6(4Z,7Z,10Z,13Z,16Z,19Z)/0:0) + Osbondoyl-CoA => TG(20:2(11Z,14Z)/22:6(4Z,7Z,10Z,13Z,16Z,19Z)/22:5(4Z,7Z,10Z,13Z,16Z)) + Coenzyme A; enzyme: Diacylglycerol O-acyltransferase

Proteins:
Glycerol-3-phosphate dehydrogenase [NAD(+)], cytoplasmic (GPD1, Q5EA88)

Metabolites:
Coenzyme A; DG(20:2(11Z,14Z)/22:6(4Z,7Z,10Z,13Z,16Z,19Z)/0:0); Dihydroxyacetone phosphate; Docosahexaenoyl-CoA; Eicosadienoyl-CoA; Glycerol 3-phosphate; Hydrogen Ion; LysoPA(20:2(11Z,14Z)/0:0); NAD; NADH; Osbondoyl-CoA; PA(20:2(11Z,14Z)/22:6(4Z,7Z,10Z,13Z,16Z,19Z)); Phosphate; TG(20:2(11Z,14Z)/22:6(4Z,7Z,10Z,13Z,16Z,19Z)/22:5(4Z,7Z,10Z,13Z,16Z)); Water

Description:
A triglyceride (TG, triacylglycerol, TAG, or triacylglyceride) is an ester derived from glycerol and three fatty acids. Triglycerides are the main constituents of body fat in humans and other animals, as well as vegetable fat. They are also present in the blood to enable the bidirectional transference of adipose fat and blood glucose from the liver, and are a major component of human skin oils. (Wikipedia) De novo biosynthesis of triglycerides is also known as the phosphatidic acid pathway, and it is mainly associated with the liver and adipose tissue. All membrane-localized enzymes are coloured dark green in the image. First, dihydroxyacetone phosphate (or glycerone phosphate) from glycolysis is used by the cytosolic enzyme glycerol-3-phosphate dehydrogenase [NAD(+)] to synthesize sn-glycerol 3-phosphate. Second, the mitochondrial outer membrane enzyme glycerol-3-phosphate acyltransferase esterifies an acyl-group to the sn-1 position of sn-glycerol 3-phosphate to form 1-acyl-sn-glycerol 3-phosphate (lysophosphatidic acid or LPA). The next three steps are localized to the endoplasmic reticulum membrane. The enzyme 1-acyl-sn-glycerol-3-phosphate acyltransferase converts LPA into phosphatidic acid (1,2-diacyl-sn-glycerol 3-phosphate) by esterifying an acyl-group to the sn-2 position of the glycerol backbone. Next, magnesium-dependent phosphatidate phosphatase catalyzes the conversion of phosphatidic acid into diacylglycerol. Last, the enzyme diacylglycerol O-acyltransferase synthesizes triacylglycerol from diacylglycerol and a fatty acyl-CoA.